Lipid Metabolism in an organism or community that the file does not name
Subsystem of GCF_020709535.1 (pascalaldo/bigg_models_data), a genome-scale metabolic model of an organism or community that the file does not name. It holds 3 reactions and 3 genes.
The model file names no subsystems; reactions are grouped by the subsystem or pathway that their identifiers have in BiGG, VMH, KEGG or MetaCyc, so a group may be only a fragment of its pathway.

- ATP + (R)-Glycerate => 3-Phospho-D-glycerate + ADP + H+ in the cytosol. Glycerate kinase, encoded by CLOINNGCF_020709535_01670.
- ATP + Glycerol => ADP + Glycerol 3-phosphate + H+ in the cytosol. Glycerol kinase (reversible), encoded by CLOINNGCF_020709535_10885.
- H2O + NAD+ <=> AMP + NMN + 2 H+ in the cytosol. NAD diphosphatase, peroxisomal, encoded by CLOINNGCF_020709535_05790.